One subsystem of EMBL GEMs Treponema denticola ATCC 35405, a genome-scale metabolic model of Treponema denticola ATCC 35405: 3 reactions.
The model file names no subsystems; reactions are grouped by the subsystem or pathway that their identifiers have in BiGG, VMH, KEGG or MetaCyc, so a group may be only a fragment of its pathway.

reaction | equation | compartment | EC | gene rule | PMID
Mannase | H2O + Mannotetraose → D-Mannose + Mannotriose (beta-1,4) | cytosol | - | - | -
Mannase | H2O + Mannotriose (beta-1,4) → D-Mannose + Mannobiose (beta-1,4) | cytosol | - | - | -
Mannase | H2O + Mannobiose (beta-1,4) → 2 D-Mannose | cytosol | - | - | -

Subsystem: Mannan Metabolism